Path2Models BMID000000142474: Aminoacyl-tRNA biosynthesis
Organism: Helicobacter pylori (strain Sat464)
23 reactions and 26 genes.
The model assigns no subsystems; reactions are grouped by the KEGG pathway of their KEGG reaction, so a group may be only a fragment of its pathway. Arrows are two-way because the pipeline did not curate directions.

- H(+) + phosphate + L-selenocysteinyl-tRNA(Sec) <-> selenophosphate + L-seryl-tRNA(Sec) in the intracellular. selenophosphate:L-seryl-tRNASec selenium transferase (EC 2.9.1.1), encoded by HPSAT_07300.
- H(+) + ATP + L-serine + tRNA(Sec) <-> diphosphate(3-) + AMP + L-seryl-tRNA(Sec) in the intracellular. L-serine:tRNASec ligase (AMP-forming) (EC 6.1.1.11), encoded by HPSAT_07125.
- ATP + L-glutamate + tRNA(Glu) <-> diphosphate(3-) + AMP + L-glutamyl-tRNA(Glu) in the intracellular. L-glutamate:tRNA(Glu) ligase (AMP-forming) (EC 6.1.1.17, 6.1.1.24), encoded by HPSAT_02275 or HPSAT_03575.
- H2O + ATP + L-glutamine zwitterion + L-glutamyl-tRNA(Glu) <-> 2 H(+) + ADP + L-glutamate + Gln-tRNA(Gln) + phosphate in the intracellular. Glu-tRNA(Gln):L-glutamine amido-ligase(ADP-forming) (EC 6.3.5.7), encoded by HPSAT_02610 or HPSAT_03490 or HPSAT_04790.
- H2O + ATP + L-glutamine zwitterion + L-aspartyl-tRNA(Asn) <-> 2 H(+) + ADP + L-glutamate + Asn-tRNA(Asn) + phosphate in the intracellular. Asp-tRNA(Asn):L-glutamine amido-ligase (ADP-forming) (EC 6.3.5.6), encoded by HPSAT_02610 or HPSAT_03490 or HPSAT_04790.
- H(+) + diphosphate(3-) + AMP + L-isoleucyl-tRNA(Ile) <-> L-isoleucine zwitterion + ATP + tRNA(Ile) in the intracellular. L-Isoleucine:tRNA(Ile) ligase (AMP-forming) (EC 6.1.1.5), encoded by HPSAT_06805.
- H(+) + diphosphate(3-) + AMP + L-histidyl-tRNA(His) <-> L-histidine zwitterion + ATP + tRNA(His) in the intracellular. L-Histidine:tRNA(His) ligase (AMP-forming) (EC 6.1.1.21), encoded by HPSAT_05740.
- H(+) + diphosphate(3-) + AMP + L-phenylalanyl-tRNA(Phe) <-> ATP + tRNA(Phe) + L-phenylalanine in the intracellular. L-Phenylalanine:tRNA(Ala) ligase (AMP-forming) (EC 6.1.1.20), encoded by HPSAT_05000 or HPSAT_05005.
- 2 H(+) + diphosphate(3-) + AMP + Arg-tRNA(Arg) <-> ATP + L-argininium(1+) + tRNA(Arg) in the intracellular. L-Arginine:tRNA(Arg) ligase (AMP-forming) (EC 6.1.1.19), encoded by HPSAT_01585.
- H(+) + ATP + L-cysteine zwitterion + tRNA(Cys) <-> diphosphate(3-) + AMP + L-cysteinyl-tRNA(Cys) in the intracellular. L-Cysteine:tRNA(Cys) ligase (AMP-forming) (EC 6.1.1.16), encoded by HPSAT_04350.
- H(+) + diphosphate(3-) + AMP + glycyl-tRNA(Gly) <-> glycine + ATP + tRNA(Gly) in the intracellular. glycine:tRNA(Gly) ligase (AMP-forming) (EC 6.1.1.14), encoded by HPSAT_04705 or HPSAT_04775.
- ATP + L-aspartate(1-) + tRNA(Asp) <-> diphosphate(3-) + AMP + L-aspartyl-tRNA(Asn) in the intracellular. L-Aspartate:tRNA(Asp) ligase (AMP-forming) (EC 6.1.1.12, 6.1.1.23), encoded by HPSAT_03715.
- H(+) + diphosphate(3-) + AMP + L-seryl-tRNA(Ser) <-> ATP + L-serine + tRNA(Ser) in the intracellular. L-Serine:tRNA(Ser) ligase (AMP-forming) (EC 6.1.1.11), encoded by HPSAT_07125.
- H(+) + diphosphate(3-) + AMP + Met-tRNA(Met) <-> ATP + L-methionine zwitterion + tRNA(Met) in the intracellular. L-Methionine:tRNAMet ligase (AMP-forming) (EC 6.1.1.10), encoded by HPSAT_04945.
- H(+) + diphosphate(3-) + AMP + L-valyl-tRNA(Val) <-> L-valine zwitterion + ATP + tRNA(Val) in the intracellular. L-Valine:tRNAVal ligase (AMP-forming) (EC 6.1.1.9), encoded by HPSAT_05550.
- H(+) + diphosphate(3-) + AMP + Ala-tRNA(Ala) <-> ATP + L-alanine zwitterion + tRNA(Ala) in the intracellular. L-Alanine:tRNA(Ala) ligase (AMP-forming) (EC 6.1.1.7), encoded by HPSAT_05985.
- H(+) + ATP + L-lysinium(1+) + MNXM95609 <-> diphosphate(3-) + AMP + L-lysyl-tRNA(Lys) in the intracellular. L-Lysine:tRNALys ligase (AMP-forming) (EC 6.1.1.6), encoded by HPSAT_00895.
- H(+) + diphosphate(3-) + AMP + Leu-tRNA(Leu) <-> L-leucine zwitterion + ATP + tRNA(Leu) in the intracellular. L-Leucine:tRNA(Leu) ligase (AMP-forming) (EC 6.1.1.4), encoded by HPSAT_07570.
- H(+) + diphosphate(3-) + AMP + L-threonyl-tRNA(Thr) <-> L-threonine zwitterion + ATP + tRNA(Thr) in the intracellular. L-Threonine:tRNA(Thr) ligase (AMP-forming) (EC 6.1.1.3), encoded by HPSAT_00580.
- H(+) + diphosphate(3-) + AMP + L-tryptophyl-tRNA(Trp) <-> ATP + tRNA(Trp) + L-tryptophan zwitterion in the intracellular. L-Tryptophan -tRNA(Trp) ligase (AMP-forming) (EC 6.1.1.2), encoded by HPSAT_06050.
- H(+) + diphosphate(3-) + AMP + L-tyrosyl-tRNA(Tyr) <-> ATP + L-tyrosine zwitterion + tRNA(Tyr) in the intracellular. L-Tyrosine:tRNA(Tyr) ligase (AMP-forming) (EC 6.1.1.1), encoded by HPSAT_02910.
- H(+) + diphosphate(3-) + AMP + L-prolyl-tRNA(Pro) <-> L-proline + ATP + tRNA(Pro) in the intracellular. L-proline:tRNA(Pro) ligase (AMP-forming) (EC 6.1.1.15), encoded by HPSAT_01190.
- (6S)-5,6,7,8-tetrahydrofolate + N-formylmethionyl-tRNA(fMet) <-> 10-formyltetrahydrofolate(2-) + Met-tRNA(Met) in the intracellular. 10-Formyltetrahydrofolate:L-methionyl-tRNA N-formyltransferase (EC 2.1.2.9), encoded by HPSAT_05475.